# De Novo Triacylglycerol Biosynthesis TG(15:0/18:3(9Z,12Z,15Z)/22:5(7Z,10Z,13Z,16Z,19Z)) (SMP0064947, PW065957)

Organism: Mus musculus
Category: Metabolic

## Steps
1. NADH + Dihydroxyacetone phosphate + Hydrogen Ion => NAD + Glycerol 3-phosphate; catalyst: Glycerol-3-phosphate dehydrogenase [NAD(+)], cytoplasmic (Gpd1)
2. Pentadecanoyl-CoA + Glycerol 3-phosphate => Coenzyme A + LPA(15:0/0:0); catalyst: Glycerol-3-phosphate acyltransferase 1, mitochondrial (Gpam)
3. Transport: LPA(15:0/0:0) [Mitochondrial Outer Membrane] => LPA(15:0/0:0) [Endoplasmic Reticulum Membrane]
4. alpha-Linolenoyl-CoA + LPA(15:0/0:0) => Coenzyme A + PA(15:0/18:3(9Z,12Z,15Z)); catalyst: 1-acyl-sn-glycerol-3-phosphate acyltransferase beta (Agpat2)
5. Water + PA(15:0/18:3(9Z,12Z,15Z)) => DG(15:0/18:3(9Z,12Z,15Z)/0:0) + Phosphate; catalyst: Phosphatidate phosphatase LPIN1 (Lpin1)
6. Clupanodonoyl-CoA + DG(15:0/18:3(9Z,12Z,15Z)/0:0) => Coenzyme A + TG(15:0/18:3(9Z,12Z,15Z)/22:5(7Z,10Z,13Z,16Z,19Z)); catalyst: Diacylglycerol O-acyltransferase 1 (Dgat1)

## Linked pathways
Glycolysis via Dihydroxyacetone phosphate

## Proteins
Diacylglycerol O-acyltransferase 1 (Dgat1, Q9Z2A7); Glycerol-3-phosphate acyltransferase 1, mitochondrial (Gpam, Q61586); Phosphatidate phosphatase LPIN1 (Lpin1, Q91ZP3); 1-acyl-sn-glycerol-3-phosphate acyltransferase beta (Agpat2, Q8K3K7); Glycerol-3-phosphate dehydrogenase [NAD(+)], cytoplasmic (Gpd1, P13707)

## Metabolites
Clupanodonoyl-CoA; Coenzyme A; DG(15:0/18:3(9Z,12Z,15Z)/0:0); Dihydroxyacetone phosphate; Glycerol 3-phosphate; Hydrogen Ion; LPA(15:0/0:0); NAD; NADH; PA(15:0/18:3(9Z,12Z,15Z)); Pentadecanoyl-CoA; Phosphate; TG(15:0/18:3(9Z,12Z,15Z)/22:5(7Z,10Z,13Z,16Z,19Z)); Water; alpha-Linolenoyl-CoA

## Description
A triglyceride (TG, triacylglycerol, TAG, or triacylglyceride) is an ester derived from glycerol and three fatty acids. Triglycerides are the main constituents of body fat in humans and other animals, as well as vegetable fat. They are also present in the blood to enable the bidirectional transference of adipose fat and blood glucose from the liver, and are a major component of human skin oils (Wikipedia). De novo biosynthesis of triglycerides is also known as the phosphatidic acid pathway, and it is mainly associated with the liver and adipose tissue. All membrane-localized enzymes are coloured dark green in the image. First, dihydroxyacetone phosphate (or glycerone phosphate) from glycolysis is used by the cytosolic enzyme glycerol-3-phosphate dehydrogenase [NAD(+)] to synthesize sn-glycerol 3-phosphate. Second, the mitochondrial outer membrane enzyme glycerol-3-phosphate acyltransferase esterifies an acyl-group to the sn-1 position of sn-glycerol 3-phosphate to form 1-acyl-sn-glycerol 3-phosphate (lysophosphatidic acid or LPA). The next three steps are localized to the endoplasmic reticulum membrane. The enzyme 1-acyl-sn-glycerol-3-phosphate acyltransferase converts LPA into phosphatidic acid (1,2-diacyl-sn-glycerol 3-phosphate) by esterifying an acyl-group to the sn-2 position of the glycerol backbone. Next, magnesium-dependent phosphatidate phosphatase catalyzes the conversion of phosphatidic acid into diacylglycerol. Last, the enzyme diacylglycerol O-acyltransferase synthesizes triacylglycerol from diacylglycerol and a fatty acyl-CoA.